One subsystem of blankName (saracardoso/Metabolic_Models), a genome-scale metabolic model of Homo sapiens: 19 reactions and 11 genes.

reaction | equation | compartment | EC | gene rule | PMID
MAR03301 | linoleoyl-CoA + O2 → H2O2 + trans,cis,cis-2,9,12-octadecatrienoyl-CoA | peroxisome | 1.3.3.6 | ACOX3 or ACOX1 | 8973539, 10407780, 11356167
MAR03302 | H2O + trans,cis,cis-2,9,12-octadecatrienoyl-CoA → (3S)-3-hydroxylinoleoyl-CoA | peroxisome | 4.2.1.17 | HADHA and EHHADH and ECI1 and ECI2 | 9920399, 10407780, 7923814, 9568246
MAR03304 | (3S)-3-hydroxylinoleoyl-CoA + NAD+ → 3-oxolinoleoyl-CoA + H+ + NADH | peroxisome | 1.1.1.35, 1.1.1.211 | ACAA1 and EHHADH and HSD17B4 | 7846063
MAR03305 | 3-oxolinoleoyl-CoA + CoA → acetyl-CoA + cis,cis-palmito-7,10-dienoyl-CoA | peroxisome | 2.3.1.16 | ACAA1 and MYO5B | 10407780, 9920399, 7923814, 9568246
MAR03306 | cis,cis-palmito-7,10-dienoyl-CoA + O2 → H2O2 + trans,cis,cis-2,7,10-hexadecatrienoyl-CoA | peroxisome | 1.3.3.6 | ACOX3 or ACOX1 | 8973539, 10407780, 11356167
MAR03307 | H2O + trans,cis,cis-2,7,10-hexadecatrienoyl-CoA → (3S)-3-hydroxy-cis,cis-palmito-7,10-dienoyl-CoA | peroxisome | 4.2.1.17 | HADHA and EHHADH and ECI1 and ECI2 | 9920399, 9568246, 7923814, 10407780, 7775433, 10407780
MAR03309 | (3S)-3-hydroxy-cis,cis-palmito-7,10-dienoyl-CoA + NAD+ → 3-oxo-cis,cis-7,10-hexadecadienoyl-CoA + H+ + NADH | peroxisome | 1.1.1.35, 1.1.1.211 | ACAA1 and EHHADH and HSD17B4 | 10407780, 7775433
MAR03310 | 3-oxo-cis,cis-7,10-hexadecadienoyl-CoA + CoA → acetyl-CoA + cis,cis-myristo-5,8-dienoyl-CoA | peroxisome | 2.3.1.16 | ACAA1 and MYO5B | 10407780, 9568246, 7923814, 9920399, 7775433, 10407780
MAR03311 | cis,cis-myristo-5,8-dienoyl-CoA + O2 → H2O2 + trans-2-cis,cis-5,8-tetradecatrienoyl-CoA | peroxisome | 1.3.3.6 | ACOX3 or ACOX1 | 8973539, 10407780, 11356167
MAR03312 | H2O + trans-2-cis,cis-5,8-tetradecatrienoyl-CoA → 3(S)-hydroxy-(5Z,8Z)-tetradecadienoyl-CoA | peroxisome | 4.2.1.17 | HADHA and EHHADH and ECI1 and ECI2 | 9920399, 10407780, 7923814, 9568246
MAR03314 | 3(S)-hydroxy-(5Z,8Z)-tetradecadienoyl-CoA + NAD+ → 3-oxo-cis,cis-5,8-tetradecadienoyl-CoA + H+ + NADH | peroxisome | 1.1.1.35, 1.1.1.211 | ACAA1 and EHHADH and HSD17B4 | 11451959
MAR03315 | 3-oxo-cis,cis-5,8-tetradecadienoyl-CoA + CoA → acetyl-CoA + cis,cis-3,6-dodecadienoyl-CoA | peroxisome | 2.3.1.16 | ACAA1 and MYO5B | 10407780, 9920399, 7923814, 9568246
MAR03316 | cis,cis-3,6-dodecadienoyl-CoA → trans,cis-lauro-2,6-dienoyl-CoA | peroxisome | 5.3.3.8 | HADHA and EHHADH and ECI1 and ECI2 | 10407780
MAR03317 | H2O + trans,cis-lauro-2,6-dienoyl-CoA → (3S)-3-hydroxydodec-cis-6-enoyl-CoA | peroxisome | 4.2.1.17 | HADHA and EHHADH and ECI1 and ECI2 | 9920399, 10407780, 7923814, 9568246
MAR03319 | (3S)-3-hydroxydodec-cis-6-enoyl-CoA + NAD+ → 3-oxolaur-6-cis-enoyl-CoA + H+ + NADH | peroxisome | 1.1.1.35, 1.1.1.211 | ACAA1 and EHHADH and HSD17B4 | -
MAR03320 | 3-oxolaur-6-cis-enoyl-CoA + CoA → 4-cis-decenoyl-CoA + acetyl-CoA | peroxisome | 2.3.1.16 | ACAA1 and MYO5B | 7923814, 9920399, 10407780, 9568246
MAR03321 | 4-cis-decenoyl-CoA → 2-trans-4-cis-decadienoyl-CoA + 2 H+ | peroxisome | 1.3.3.6 | ACOX3 or ACOX1 | 8973539, 10407780, 11356167
MAR03322 | 2-trans-4-cis-decadienoyl-CoA + H+ + NADH → NAD+ + trans-3-decenoyl-CoA | peroxisome | 1.3.1.34 | DECR1 or DECR2 | 7775433, 11356164
MAR03323 | (2E)-decenoyl-CoA ⇌ trans-3-decenoyl-CoA | peroxisome | 5.3.3.8 | HADHA and EHHADH and ECI1 and ECI2 | -

Genes: ACOX3, ACOX1, HADHA, EHHADH, ECI1, ECI2, ACAA1, HSD17B4, MYO5B, DECR1, DECR2

Subsystem: Beta oxidation of di-unsaturated fatty acids (n-6) (peroxisomal)